One subsystem of AGORA2 Staphylococcus aureus M1373, a genome-scale metabolic model of Staphylococcus aureus M1373, version 2.01: 24 reactions and 12 genes.

- 4-hydroxybenzoate + all-trans-Octaprenyl diphosphate → 3-Octaprenyl-4-hydroxybenzoate + Diphosphate in the cytosol. Hydroxybenzoate octaprenyltransferase (EC 2.5.1.39), no gene assigned.
- 3-Octaprenyl-4-hydroxybenzoate + H+ → 2-Octaprenylphenol + CO2 in the cytosol. Octaprenyl-hydroxybenzoate decarboxylase (EC 4.1.1.-), no gene assigned.
- 2-Octaprenylphenol + 2 ATP + 3 H2O + NAD+ → 2-Octaprenyl-6-hydroxyphenol + 2 ADP + 3 H+ + NADH + 2 phosphate in the cytosol. 2-Octaprenylphenol hydroxylase (anaerobic), no gene assigned.
- 2-Octaprenyl-6-hydroxyphenol + S-Adenosyl-L-methionine → 2-Octaprenyl-6-methoxyphenol + S-Adenosyl-L-homocysteine + H+ in the cytosol. 2-octaprenyl-6-hydroxyphenol methylase (EC 2.1.1.222, 2.1.1.64), no gene assigned.
- 2-Octaprenyl-6-methoxyphenol + 2 ATP + 3 H2O + NAD+ → 2-Octaprenyl-6-methoxy-1,4-benzoquinol + 2 ADP + 3 H+ + NADH + 2 phosphate in the cytosol. 2-octaprenyl-6-methoxyphenol hydroxylase (anaerobic) (EC 1.14.13.-), no gene assigned.
- 2-Octaprenyl-6-methoxy-1,4-benzoquinol + S-Adenosyl-L-methionine → 2-Octaprenyl-3-methyl-6-methoxy- 1,4-benzoquinol + S-Adenosyl-L-homocysteine + H+ in the cytosol. 2-Octaprenyl-6-methoxy-benzoquinol methylase (EC 2.1.1.201), no gene assigned.
- 2-Octaprenyl-3-methyl-6-methoxy- 1,4-benzoquinol + 2 ATP + 3 H2O + NAD+ → 2-Octaprenyl-3-methyl-5-hydroxy-6-methoxy-1,4-benzoquinol + 2 ADP + 3 H+ + NADH + 2 phosphate in the cytosol. 2-Octaprenyl-3-methyl-6-methoxy-1,4-benzoquinol hydroxylase (anaerobic) (EC 1.14.13.-), no gene assigned.
- 2-Octaprenyl-3-methyl-5-hydroxy-6-methoxy-1,4-benzoquinol + S-Adenosyl-L-methionine → S-Adenosyl-L-homocysteine + H+ + Ubiquinol-8 in the cytosol. 3-Dimethylubiquinonol 3-methyltransferase (EC 2.1.1.64), no gene assigned.
- S-Adenosyl-L-homocysteine + Menaquinol 7 + NADP+ → 2-Demethylmenaquinone 7 + S-Adenosyl-L-methionine + NADPH in the cytosol. S-adenosylmethione,2-demthylmenaquinone methyltransferase (menaquinone 7), no gene assigned.
- 2-Demethylmenaquinone 7 + CO2 + NADH + Diphosphate → 1,4-Dihydroxy-2-naphthoate + all-trans-Heptaprenyl diphosphate + NAD+ in the cytosol. 1,4-dihydroxy-2-naphthoate polyprenyltransferase (EC 2.5.1.74), no gene assigned.
- 1,4-Dihydroxy-2-naphthoate + all-trans-Octaprenyl diphosphate → 2-Demethylmenaquinone 8 + CO2 + H+ + Diphosphate in the cytosol. 1,4-dihydroxy-2-naphthoate octaprenyltransferase, encoded by 1158491.3.1467.peg.
- 2-Demethylmenaquinone 8 + S-Adenosyl-L-methionine ⇌ S-Adenosyl-L-homocysteine + H+ + Menaquinone 8 in the cytosol. S-adenosylmethione:2-demthylmenaquinone methyltransferase (menaquinone 8), encoded by 1158491.3.751.peg or 1158491.3.1899.peg.
- 1,4-Dihydroxy-2-naphthoate + H+ + all-trans-Octaprenyl diphosphate → 2-Demethylmenaquinol 8 + CO2 + Diphosphate in the cytosol. 1,4-dihydroxy-2-naphthoate octaprenyltransferase (EC 2.5.1.74), no gene assigned.
- 2-Demethylmenaquinol 8 + S-Adenosyl-L-methionine → S-Adenosyl-L-homocysteine + H+ + Menaquinol 8 in the cytosol. S-adenosylmethione:2-demthylmenaquinole methyltransferase (menaquinone 8) (EC 2.1.1.163), no gene assigned.
- 2-Oxoglutarate + H+ + Isochorismate ⇌ 2-Succinyl-6-hydroxy-2,4-cyclohexadiene-1-carboxylate + CO2 + Pyruvate in the cytosol. 2 succinyl 6 hydroxy 2 4 cyclohexadiene 1 carboxylate synthase (EC 4.2.99.20, 2.2.1.9), no gene assigned.
- 2-Succinyl-6-hydroxy-2,4-cyclohexadiene-1-carboxylate → H2O + o-Succinylbenzoate in the cytosol. O-succinylbenzoate-CoA synthase (EC 4.2.1.-), encoded by 1158491.3.2266.peg.
- ATP + CoA + o-Succinylbenzoate → AMP + Diphosphate + O-Succinylbenzoyl-CoA in the cytosol. o-succinylbenzoate-CoA ligase (EC 6.2.1.26), encoded by 1158491.3.2267.peg.
- H+ + O-Succinylbenzoyl-CoA → 1,4-Dihydroxy-2-naphthoyl-CoA + H2O in the cytosol. 1,4-dihydroxy-2-naphthoyl-CoA synthase, encoded by U91_RS11495.
- 1,4-Dihydroxy-2-naphthoyl-CoA + H2O → CoA + 1,4-Dihydroxy-2-naphthoate + H+ in the cytosol. 1,4-dihydroxy-2-naphthoyl-CoA hydrolase, encoded by 1158491.3.1372.peg.
- O-Succinylbenzoyl-CoA → CoA + 1,4-Dihydroxy-2-naphthoate in the cytosol. naphthoate synthase (EC 4.1.3.36), encoded by 1158491.3.1471.peg.
- 4-hydroxybenzoate + Pyruvate ⇌ chorismate in the cytosol. 4-hydroxybenzoate:pyruvate ligase, reversible, no gene assigned.
- chorismate ⇌ Isochorismate in the cytosol. isochorismate synthase (EC 5.4.99.6), encoded by 1158491.3.1468.peg.
- 2-Oxoglutarate + H+ + Isochorismate → 2-Succinyl-5-enolpyruvyl-6-hydroxy-3-cyclohexene-1-carboxylate + CO2 in the cytosol. 2-succinyl-5-enolpyruvyl-6-hydroxy-3-cyclohexene-1-carboxylic-acid synthase (EC 2.2.1.9), encoded by 1158491.3.1469.peg.
- 2-Succinyl-5-enolpyruvyl-6-hydroxy-3-cyclohexene-1-carboxylate → 2-Succinyl-6-hydroxy-2,4-cyclohexadiene-1-carboxylate + Pyruvate in the cytosol. 2-succinyl-6-hydroxy-2,4-cyclohexadiene-1-carboxylate synthase (EC 4.2.99.20), encoded by 1158491.3.1470.peg or 1158491.3.1763.peg.

Genes: 1158491.3.751.peg, 1158491.3.1899.peg, 1158491.3.1467.peg, U91_RS11495, 1158491.3.1468.peg, 1158491.3.1372.peg, 1158491.3.1471.peg, 1158491.3.1469.peg, 1158491.3.1470.peg, 1158491.3.1763.peg, 1158491.3.2267.peg, 1158491.3.2266.peg

Subsystem: Ubiquinone and other terpenoid-quinone biosynthesis